Cobalamin transport and metabolism - Halorubrum sp. CBA1229
KEGG pathway halq04980
Organism: Halorubrum sp. CBA1229 (Prokaryotes > Archaea > Methanobacteriota > Halorubrum)
Derived from the reference map by orthology, which does not show that the pathway is active here.
Class: Organismal Systems > Digestive system

Interactions and regulation (reference wiring, genes placed by orthology)
Key: -> activation, -| inhibition, => induced expression, =| repressed expression, --- binding, -+- dissociation, ..> indirect effect, -/- lost interaction, ... state change.
Hrr1229_012475 [MMAB] -> Cob(II)alamin (binding/association)
Cobamide coenzyme --- meaB

Genes
Hrr1229_012475: cob(I)yrinic acid a,c-diamide adenosyltransferase [K00798; EC 2.5.1.17]
meaB (Hrr1229_004235): methylmalonyl Co-A mutase-associated GTPase MeaB [K07588; EC 3.6.5.-]
